Caffeine metabolism in Bacteroides uniformis CL03T12C37
Subsystem of AGORA2 Bacteroides uniformis CL03T12C37, a genome-scale metabolic model of Bacteroides uniformis CL03T12C37, version 2.01. It holds 5 reactions and 2 genes.

1. 1,7-dimethylxanthine:oxygen oxidoreductase
   H2O + O2 + Paraxanthine -> 1,7-Dimethyluric acid + Hydrogen peroxide  (cytosol)
   Genes: QWU49_RS16130 [WP_005827414.1]

2. 1-methylxanthine:oxygen oxidoreductase
   1-Methylxanthine + H2O + O2 -> 1-Methyluric acid + Hydrogen peroxide  (cytosol)
   Genes: QWU49_RS16130 [WP_005827414.1]

3. 3,7-dimethylxanthine:oxygen oxidoreductase
   3,7-Dimethylxanthine + H2O + O2 -> 3,7-Dimethyluric acid + Hydrogen peroxide  (cytosol)
   Genes: QWU49_RS16130 [WP_005827414.1]

4. Caffeate carboxy-lyase
   trans-caffeate + H+ <-> 3,4-Dihydroxystyrene + CO2  (cytosol)
   Genes: WP_005835959.1

5. 7-methylxanthine:oxygen oxidoreductase
   7-Methylxanthine + H2O + O2 -> 7-Methyluric acid + Hydrogen peroxide  (cytosol)
   Genes: QWU49_RS16130 [WP_005827414.1]